cleanWorkspace (franciscozorrilla/Chalmers-iGEM2018): Tryptophan metabolism
Organism: an organism or community that the file does not name
23 reactions and 25 genes.

1. acetyl-CoA C-acetyltransferase, EC 2.3.1.9
   2 acetyl-CoA => acetoacetyl-CoA + coenzyme A  (system)
   Genes: KQC40596.1
   Note: Included by getModelFromHomology

2. aldehyde dehydrogenase (acetylaldehyde, NAD), EC 1.2.1.5
   acetaldehyde + water + NAD => acetate + 2 H+ + NADH  (system)
   Genes: KQC40567.1 or KQC40810.1 or KQC41919.1 or KQC41920.1 or KQC44387.1
   Note: Included by getModelFromHomology

3. aldehyde dehydrogenase (indole-3-acetaldehyde, NAD), EC 1.2.1.5
   water + indol-3-ylacetaldehyde + NAD => 2 H+ + indole-3-acetate + NADH  (system)
   Genes: KQC40567.1 or KQC40810.1 or KQC41919.1 or KQC41920.1 or KQC44387.1
   Note: Included by getModelFromHomology

4. Aminobutyraldehyde dehydrogenase, EC 1.2.1.5
   4-aminobutanal + water + NAD => gamma-aminobutyrate + 2 H+ + NADH  (system)
   Genes: KQC40567.1 or KQC40810.1 or KQC41919.1 or KQC41920.1 or KQC44387.1
   Note: Included by getModelFromHomology

5. catalase, EC 1.11.1.6
   2 hydrogen peroxide => 2 water + oxygen  (system)
   Genes: KQC43801.1 or KQC44730.1
   Note: Included by getModelFromHomology

6. L-tryptophan:oxygen 2,3-oxidoreductase (decyclizing), EC 1.13.11.52
   L-tryptophan + oxygen => N-formyl-L-kynurenine  (system)
   Genes: KQC42904.1
   Note: Included by getModelFromHomology

7. N-formyl-L-kynurenine amidohydrolase, EC 3.5.1.9
   water + N-formyl-L-kynurenine => formate + H+ + L-kynurenine  (system)
   Genes: KQC44574.1
   Note: Included by getModelFromHomology

8. kynureninase, EC 3.7.1.3
   water + L-kynurenine => anthranilate + H+ + L-alanine  (system)
   Genes: KQC42330.1
   Note: Included by getModelFromHomology

9. kynurenine aminotransferase, EC 2.6.1.7
   L-kynurenine + pyruvate <=> L-alanine + kynurenic acid  (system)
   Genes: KQC43024.1
   Note: Included by getModelFromHomology

10. kynurenine 3-monooxygenase, EC 1.14.13.9
   H+ + L-kynurenine + NADPH + oxygen => 3-hydroxy-L-kynurenine + water + NADP(+)  (system)
   Genes: KQC45333.1
   Note: Included by getModelFromHomology

11. 3-hydroxy-L-kynurenine hydrolase, EC 3.7.1.3
   3-hydroxy-L-kynurenine + water => 3-hydroxyanthranilate + L-alanine  (system)
   Genes: KQC42330.1
   Note: Included by getModelFromHomology

12. 3-hydroxyanthranilate 3,4-dioxygenase, EC 1.13.11.6
   3-hydroxyanthranilate + oxygen => 2-amino-3-carboxymuconate-6-semialdehyde + H+  (system)
   Genes: KQC42952.1
   Note: Included by getModelFromHomology

13. aldehyde dehydrogenase (acetaldehyde, NADP), EC 1.2.1.4, 1.2.1.5
   acetaldehyde + water + NADP(+) => acetate + 2 H+ + NADPH  (system)
   Genes: KQC40567.1 or KQC40810.1 or KQC41919.1 or KQC41920.1 or KQC44387.1
   Note: Included by getModelFromHomology

14. aldehyde dehydrogenase (indole-3-acetaldehyde, NADP), EC 1.2.1.4, 1.2.1.5
   water + indol-3-ylacetaldehyde + NADP(+) => 2 H+ + indole-3-acetate + NADPH  (system)
   Genes: KQC40567.1 or KQC40810.1 or KQC41919.1 or KQC41920.1 or KQC44387.1
   Note: Included by getModelFromHomology

15. N-formyltyrosine oxidase, EC 1.14.14.-
   H+ + 2 N-formyl-L-tyrosine + NADPH => N,N'-diformyldityrosine + NADP(+)  (system)
   Genes: KQC44599.1 and KQC44598.1
   Note: Included by getModelFromHomology

16. phytoceramidase, EC 1.14.14.-
   cerotic acid + phytosphingosine => ceramide-2 (C26)  (system)
   Genes: KQC44599.1
   Note: Included by getModelFromHomology

17. 2-aminoadipate transaminase, EC 2.6.1.39, 2.6.1.57, 2.6.1.7
   2-oxoadipic acid + L-glutamate <=> 2-oxoglutarate + L-2-aminoadipate  (system)
   Genes: KQC43024.1 or KQC44052.1 or KQC44463.1
   Note: Included by getModelFromHomology

18. oxoglutarate dehydrogenase (lipoamide), EC 1.2.4.2, 1.8.1.4, 2.3.1.61
   2-oxoglutarate + H+ + lipoamide => carbon dioxide + S(8)-succinyldihydrolipoamide  (system)
   Genes: (KQC44827.1 and KQC40606.1) or (KQC44174.1 and KQC43321.1)
   Note: Included by getModelFromHomology

19. oxoglutarate dehydrogenase (dihydrolipoamide S-succinyltransferase), EC 1.2.4.2, 1.8.1.4, 2.3.1.61
   coenzyme A + S(8)-succinyldihydrolipoamide => dihydrolipoamide + succinyl-CoA  (system)
   Genes: (KQC44827.1 and KQC40606.1) or (KQC44174.1 and KQC43321.1)
   Note: Included by getModelFromHomology

20. glycine-cleavage complex (lipoamide), EC 1.2.4.2, 1.4.4.2, 1.8.1.4, 2.1.2.10, 2.3.1.61
   dihydrolipoamide + NAD => H+ + lipoamide + NADH  (system)
   Genes: (KQC44174.1 and KQC41939.1) or (KQC44174.1 and KQC43321.1) or (KQC44827.1 and KQC40606.1) or (KQC45714.1 and KQC44949.1 and KQC40606.1)
   Note: Included by getModelFromHomology

21. phenylalanine transaminase, EC 2.6.1.39, 2.6.1.57
   2-oxoglutarate + L-phenylalanine <=> keto-phenylpyruvate + L-glutamate  (system)
   Genes: KQC44052.1
   Note: Included by getModelFromHomology

22. tyrosine transaminase, EC 2.6.1.39, 2.6.1.57
   3-(4-hydroxyphenyl)pyruvate + L-glutamate <=> 2-oxoglutarate + L-tyrosine  (system)
   Genes: KQC44052.1
   Note: Included by getModelFromHomology

23. tryptophan transaminase, EC 2.6.1.39, 2.6.1.57
   2-oxoglutarate + L-tryptophan => indole-3-pyruvate + L-glutamate  (system)
   Genes: KQC44052.1
   Note: Included by getModelFromHomology